Path2Models BMID000000141177: Ubiquinone and other terpenoid-quinone biosynthesis
Organism: Buchnera aphidicola subsp. Baizongia pistaciae (strain Bp)
1 reaction and 1 gene.
The model assigns no subsystems; reactions are grouped by the KEGG pathway of their KEGG reaction, so a group may be only a fragment of its pathway. Arrows are two-way because the pipeline did not curate directions.

reaction | equation | compartment | EC | gene rule | PMID
MNXR32524_i: L-tyrosine:2-oxoglutarate aminotransferase | 2-oxoglutarate + L-tyrosine zwitterion <=> 3-(4-hydroxyphenyl)pyruvate + L-glutamate | intracellular | 2.6.1.1, 2.6.1.5, 2.6.1.57, 2.6.1.9 | bbp095 | -